Organism: Bacteroides uniformis ATCC 8492
Category: Metabolite Pathway / Metabolic
Propagated by homology from SMP0000905

Summary:
The synthesis of amino sugars and nucleotide sugars starts with the phosphorylation of N-Acetylmuramic acid (MurNac) through its transport from the periplasmic space to the cytoplasm. Once in the cytoplasm, MurNac and water undergo a reversible reaction through a N-acetylmuramic acid 6-phosphate etherase, producing a D-lactic acid and N-Acetyl-D-Glucosamine 6-phosphate. This latter compound can also be introduced into the cytoplasm through a phosphorylating PTS permase in the inner membrane that allows for the transport of N-Acetyl-D-glucosamine from the periplasmic space. N-Acetyl-D-Glucosamine 6-phosphate can also be obtained from chitin dependent reactions. Chitin is hydrated through a bifunctional chitinase to produce chitobiose. This in turn gets hydrated by a beta-hexosaminidase to produce N-acetyl-D-glucosamine. The latter undergoes an atp dependent phosphorylation leading to the production of N-Acetyl-D-Glucosamine 6-phosphate. N-Acetyl-D-Glucosamine 6-phosphate is then be deacetylated in order to produce Glucosamine 6-phosphate through a N-acetylglucosamine-6-phosphate deacetylase. This compound can either be isomerized or deaminated into Beta-D-fructofuranose 6-phosphate through a glucosamine-fructose-6-phosphate aminotransferase and a glucosamine-6-phosphate deaminase respectively. Glucosamine 6-phosphate undergoes a reversible reaction to glucosamine 1 phosphate through a phosphoglucosamine mutase. This compound is then acetylated through a bifunctional protein glmU to produce a N-Acetyl glucosamine 1-phosphate. N-Acetyl glucosamine 1-phosphate enters the nucleotide sugar synthesis by reacting with UTP and hydrogen ion through a bifunctional protein glmU releasing pyrophosphate and a Uridine diphosphate-N-acetylglucosamine.This compound can either be isomerized into a UDP-N-acetyl-D-mannosamine or undergo a reaction with phosphoenolpyruvic acid through UDP-N-acetylglucosamine 1-carboxyvinyltransferase releasing a phosphate and a UDP-N-Acetyl-alpha-D-glucosamine-enolpyruvate. UDP-N-acetyl-D-mannosamine undergoes a NAD dependent dehydrogenation through a UDP-N-acetyl-D-mannosamine dehydrogenase, releasing NADH, a hydrogen ion and a UDP-N-Acetyl-alpha-D-mannosaminuronate, This compound is then used in the production of enterobacterial common antigens. UDP-N-Acetyl-alpha-D-glucosamine-enolpyruvate is reduced through a NADPH dependent UDP-N-acetylenolpyruvoylglucosamine reductase, releasing a NADP and a UDP-N-acetyl-alpha-D-muramate. The latter is also involved in the D-glutamine and D-glutamate metabolism.

Pathway: Amino Sugar and Nucleotide Sugar Metabolism I (SMP0437200)